One subsystem of Generated by homology with MetaCyc database (JunGeng/Microbiota-D3), a genome-scale metabolic model of Limosilactobacillus fermentum IFO 3956: 3 reactions and 4 genes.

1. UMP kinase, EC 2.7.4.22, 2.7.4.14
   ATP + UMP => ADP + UDP  (system)
   Genes: pyrH

2. UDP kinase, EC 2.7.4.6
   ATP + UDP => ADP + UTP  (system)
   Genes: WP_003681605.1 or WP_012391281.1

3. CTP synthetase;CTP synthase, EC 6.3.4.2
   ATP + L-glutamine + UTP + H2O => ADP + CTP + L-glutamate + 2 H+ + phosphate  (system)
   Genes: WP_003686454.1

Subsystem: UTP and CTP de novo biosynthesis